Biosynthesis of secondary metabolites - Pseudarthrobacter phenanthrenivorans (part 3 of 3)
KEGG pathway apn01110
Organism: Pseudarthrobacter phenanthrenivorans (Prokaryotes > Bacteria > Actinomycetota > Pseudarthrobacter)
Genes are placed on KEGG's reference pathway by orthology. The organism may not use every step.

Further reactions:
- 2-Polyprenyl-6-methoxy-1,4-benzoquinone <=> 2-Polyprenyl-3-methyl-6-methoxy-1,4-benzoquinone. 2-Polyprenyl-6-methoxy-1,4-benzoquinone + S-Adenosyl-L-methionine <=> 2-Polyprenyl-3-methyl-6-methoxy-1,4-benzoquinone + S-Adenosyl-L-homocysteine (R08774). Catalysed by demethylmenaquinone methyltransferase / 2-methoxy-6-polyprenyl-1,4-benzoquinol methylase: 2-octaprenyl-6-methoxy-1.
- D-Fructose 6-phosphate <=> D-Fructose 1,6-bisphosphate. ATP + D-Fructose 6-phosphate <=> ADP + D-Fructose 1,6-bisphosphate (R00756, EC 2.7.1.11). Catalysed by 6-phosphofructokinase 2: Asphe3_29980; ATP-dependent phosphofructokinase / diphosphate-dependent phosphofructokinase: Asphe3_28480.
- D-Fructose 1,6-bisphosphate <=> Glycerone phosphate + D-Glyceraldehyde 3-phosphate (R01068, EC 4.1.2.13). Catalysed by fructose-bisphosphate aldolase, class II: Asphe3_05500.
- D-Glyceraldehyde 3-phosphate <=> Glycerone phosphate (R01015, EC 5.3.1.1). Catalysed by triosephosphate isomerase (TIM): Asphe3_18080.
- D-Glyceraldehyde 3-phosphate <=> 3-Phospho-D-glyceroyl phosphate. D-Glyceraldehyde 3-phosphate + Orthophosphate + NAD+ <=> 3-Phospho-D-glyceroyl phosphate + NADH + H+ (R01061, EC 1.2.1.12). Catalysed by glyceraldehyde 3-phosphate dehydrogenase (phosphorylating): Asphe3_18060, Asphe3_23160.
- D-Glyceraldehyde 3-phosphate + D-Fructose 6-phosphate <=> D-Erythrose 4-phosphate + D-Xylulose 5-phosphate. D-Fructose 6-phosphate + D-Glyceraldehyde 3-phosphate <=> D-Erythrose 4-phosphate + D-Xylulose 5-phosphate (R01067, EC 2.2.1.1). Catalysed by transketolase: Asphe3_18160.
- D-Glyceraldehyde 3-phosphate + Sedoheptulose 7-phosphate <=> D-Xylulose 5-phosphate + D-Ribose 5-phosphate. Sedoheptulose 7-phosphate + D-Glyceraldehyde 3-phosphate <=> D-Ribose 5-phosphate + D-Xylulose 5-phosphate (R01641, EC 2.2.1.1). Catalysed by transketolase: Asphe3_18160.
- D-Ribose 5-phosphate <=> 5-Phospho-alpha-D-ribose 1-diphosphate. ATP + D-Ribose 5-phosphate <=> AMP + 5-Phospho-alpha-D-ribose 1-diphosphate (R01049, EC 2.7.6.1). Catalysed by ribose-phosphate pyrophosphokinase: Asphe3_12460.
- D-Ribose 5-phosphate <=> D-Ribulose 5-phosphate (R01056, EC 5.3.1.6). Catalysed by ribose 5-phosphate isomerase B: Asphe3_20050, Asphe3_22850.
- D-Glyceraldehyde 3-phosphate + Sedoheptulose 7-phosphate <=> D-Erythrose 4-phosphate + D-Fructose 6-phosphate. Sedoheptulose 7-phosphate + D-Glyceraldehyde 3-phosphate <=> D-Erythrose 4-phosphate + D-Fructose 6-phosphate (R08575, EC 2.2.1.2). Catalysed by transaldolase: Asphe3_18150.
- D-Fructose 6-phosphate <=> D-Fructose 1,6-bisphosphate. D-Fructose 1,6-bisphosphate + H2O <=> D-Fructose 6-phosphate + Orthophosphate (R00762, EC 3.1.3.11). Catalysed by fructose-1,6-bisphosphatase II: Asphe3_12120.
- D-Fructose 6-phosphate <=> D-Fructose 1,6-bisphosphate. Diphosphate + D-Fructose 6-phosphate <=> Orthophosphate + D-Fructose 1,6-bisphosphate (R00764, EC 2.7.1.90). Catalysed by ATP-dependent phosphofructokinase / diphosphate-dependent phosphofructokinase: Asphe3_28480.
- L-2-Aminoadipate <=> 2-Oxoadipate. L-2-Aminoadipate + 2-Oxoglutarate <=> 2-Oxoadipate + L-Glutamate (R01939, EC 2.6.1.39). Catalysed by 2-aminoadipate transaminase: Asphe3_38450.
- 2-Oxoadipate <=> Glutaryl-CoA. 2-Oxoadipate + CoA + NAD+ <=> Glutaryl-CoA + CO2 + NADH + H+ (R01933, EC 1.2.1.-). Catalysed by dihydrolipoyl dehydrogenase: Asphe3_15880.
- Glutaryl-CoA <=> Crotonoyl-CoA. Glutaryl-CoA + Electron-transferring flavoprotein <=> Crotonoyl-CoA + Reduced electron-transferring flavoprotein + CO2 (R02488, EC 1.3.8.6). Catalysed by glutaryl-CoA dehydrogenase: Asphe3_05300, Asphe3_06330, Asphe3_13550, Asphe3_28880.
- Deacetylcephalosporin C <=> Cephalosporin C. Cephalosporin C + H2O <=> Deacetylcephalosporin C + Acetate (R03062, EC 3.1.1.41). Catalysed by cephalosporin-C deacetylase: Asphe3_32310.
- Indole <=> L-Tryptophan. L-Serine + Indole <=> L-Tryptophan + H2O (R00674, EC 4.2.1.20). Catalysed by tryptophan synthase alpha chain: Asphe3_16690; tryptophan synthase beta chain: Asphe3_16680.
- Urea <=> Urea-1-carboxylate. ATP + Urea + HCO3- <=> ADP + Orthophosphate + Urea-1-carboxylate (R00774, EC 6.3.4.6). Catalysed by urea/guanidine carboxylase: Asphe3_03130.
- Urea-1-carboxylate <=> CO2. Urea-1-carboxylate + H2O <=> 2 CO2 + 2 Ammonia (R00005, EC 3.5.1.54). Catalysed by allophanate hydrolase: Asphe3_03140.
- Agmatine <=> N-Carbamoylputrescine. Agmatine + H2O <=> N-Carbamoylputrescine + Ammonia (R01416, EC 3.5.3.12). Catalysed by agmatine deiminase: Asphe3_00530.
- Propanoyl-CoA <=> (S)-Methylmalonyl-CoA. ATP + Propanoyl-CoA + HCO3- <=> ADP + Orthophosphate + (S)-Methylmalonyl-CoA (R01859, EC 6.4.1.3). Catalysed by propionyl-CoA carboxylase beta subunit: Asphe3_12900; acetyl-CoA/propionyl-CoA/long-chain acyl-CoA carboxylase, biotin carboxylase, biotin carboxyl carrier protein: Asphe3_06680, Asphe3_12820; acyl-CoA carboxylase epsilon subunit: Asphe3_12890.
- Prephenate <=> 3-(4-Hydroxyphenyl)pyruvate. Prephenate + NAD+ <=> 3-(4-Hydroxyphenyl)pyruvate + CO2 + NADH + H+ (R01728, EC 1.3.1.12). Catalysed by prephenate dehydrogenase: Asphe3_15160.
- Isocitrate <=> Oxalosuccinate. Isocitrate + NADP+ <=> Oxalosuccinate + NADPH + H+ (R01899, EC 1.1.1.42). Catalysed by isocitrate dehydrogenase: Asphe3_11320.
- Oxalosuccinate <=> 2-Oxoglutarate. Oxalosuccinate <=> 2-Oxoglutarate + CO2 (R00268, EC 1.1.1.42). Catalysed by isocitrate dehydrogenase: Asphe3_11320.
- (S)-Malate <=> Oxaloacetate. (S)-Malate + Quinone <=> Oxaloacetate + Hydroquinone (R00361, EC 1.1.5.4). Catalysed by malate dehydrogenase (quinone): Asphe3_24170.
- (S)-Malate <=> Fumarate. (S)-Malate <=> Fumarate + H2O (R01082, EC 4.2.1.2). Catalysed by fumarate hydratase, class II: Asphe3_12090.
- D-Glucose 1-phosphate <=> alpha-D-Glucose 6-phosphate (R00959, EC 5.4.2.2). Catalysed by phosphoglucomutase: Asphe3_02630.
- alpha-D-Glucose 6-phosphate <=> beta-D-Glucose 6-phosphate (R02739, EC 5.3.1.9). Catalysed by glucose-6-phosphate isomerase: Asphe3_18140.
- beta-D-Glucose 6-phosphate <=> D-Glucono-1,5-lactone 6-phosphate. beta-D-Glucose 6-phosphate + NADP+ <=> D-Glucono-1,5-lactone 6-phosphate + NADPH + H+ (R02736, EC 1.1.1.363, 1.1.1.49). Catalysed by glucose-6-phosphate 1-dehydrogenase: Asphe3_18130, Asphe3_23580.
- D-Glucono-1,5-lactone 6-phosphate <=> 6-Phospho-D-gluconate. D-Glucono-1,5-lactone 6-phosphate + H2O <=> 6-Phospho-D-gluconate (R02035, EC 3.1.1.31). Catalysed by 6-phosphogluconolactonase: Asphe3_18110.
- 6-Phospho-D-gluconate <=> D-Ribulose 5-phosphate. 6-Phospho-D-gluconate + NADP+ <=> D-Ribulose 5-phosphate + CO2 + NADPH + H+ (R01528, EC 1.1.1.44). Catalysed by 6-phosphogluconate dehydrogenase: Asphe3_00030, Asphe3_23250.
- 6-Phospho-D-gluconate <=> D-Ribulose 5-phosphate. 6-Phospho-D-gluconate + NAD+ <=> D-Ribulose 5-phosphate + CO2 + NADH + H+ (R10221, EC 1.1.1.343). Catalysed by 6-phosphogluconate dehydrogenase: Asphe3_00030, Asphe3_23250.
- beta-D-Glucose 6-phosphate <=> D-Glucono-1,5-lactone 6-phosphate. beta-D-Glucose 6-phosphate + NAD+ <=> D-Glucono-1,5-lactone 6-phosphate + NADH + H+ (R10907, EC 1.1.1.363). Catalysed by glucose-6-phosphate 1-dehydrogenase: Asphe3_18130, Asphe3_23580.
- alpha-D-Glucose 6-phosphate <=> beta-D-Fructose 6-phosphate (R02740, EC 5.3.1.9). Catalysed by glucose-6-phosphate isomerase: Asphe3_18140.
- alpha-D-Glucose 6-phosphate <=> D-Fructose 6-phosphate (R13199, EC 5.3.1.9). Catalysed by glucose-6-phosphate isomerase: Asphe3_18140.
- D-Glucose 1-phosphate <=> D-Glucose 6-phosphate (R08639, EC 5.4.2.2). Catalysed by phosphoglucomutase: Asphe3_02630.
- D-Glucose 6-phosphate <=> D-Glucose. ATP + D-Glucose <=> ADP + D-Glucose 6-phosphate (R00299, EC 2.7.1.2). Catalysed by glucokinase: Asphe3_15300.
- D-Glucono-1,5-lactone <=> D-Gluconic acid. D-Glucono-1,5-lactone + H2O <=> D-Gluconic acid (R01519, EC 3.1.1.17). Catalysed by gluconolactonase: Asphe3_17430.
- D-Gluconic acid <=> 6-Phospho-D-gluconate. ATP + D-Gluconic acid <=> ADP + 6-Phospho-D-gluconate (R01737, EC 2.7.1.12). Catalysed by gluconokinase: Asphe3_11020, Asphe3_17230.
- D-Glucose 6-phosphate <=> D-Fructose 6-phosphate (R00771, EC 5.3.1.9). Catalysed by glucose-6-phosphate isomerase: Asphe3_18140.
- D-Glucose 6-phosphate <=> 1D-myo-Inositol 3-phosphate (R07324, EC 5.5.1.4). Catalysed by myo-inositol-1-phosphate synthase: Asphe3_27460.
- 1D-myo-Inositol 3-phosphate <=> myo-Inositol. 1D-myo-Inositol 3-phosphate + H2O <=> myo-Inositol + Orthophosphate (R01187, EC 3.1.3.25). Catalysed by myo-inositol-1(or 4)-monophosphatase: Asphe3_08490, Asphe3_13070.
- myo-Inositol <=> 2,4,6/3,5-Pentahydroxycyclohexanone. myo-Inositol + NAD+ <=> 2,4,6/3,5-Pentahydroxycyclohexanone + NADH + H+ (R01183, EC 1.1.1.18). Catalysed by myo-inositol 2-dehydrogenase / D-chiro-inositol 1-dehydrogenase: Asphe3_01830, Asphe3_08640, Asphe3_08710, Asphe3_08730.
- Starch <=> D-Glucose 1-phosphate. Starch + Orthophosphate <=> Amylose + D-Glucose 1-phosphate (R02111, EC 2.4.1.1). Catalysed by glycogen phosphorylase: Asphe3_07740; 4-alpha-glucanotransferase: Asphe3_03920.
- Starch <=> Maltose + Dextrin. Starch <=> Dextrin + Maltose (R02112, EC 3.2.1.1). Catalysed by maltose alpha-D-glucosyltransferase / alpha-amylase: Asphe3_07760.
- Maltodextrin <=> Maltose. Maltodextrin + H2O <=> Maltose (R11262, EC 3.2.1.1). Catalysed by maltose alpha-D-glucosyltransferase / alpha-amylase: Asphe3_07760.
- alpha,alpha-Trehalose <=> D-Glucose. alpha,alpha-Trehalose + Orthophosphate <=> D-Glucose + beta-D-Glucose 1-phosphate (R02727, EC 2.4.1.64). Catalysed by alpha,alpha-trehalose phosphorylase: Asphe3_04350.
- L-Homoserine <=> O-Succinyl-L-homoserine. Succinyl-CoA + L-Homoserine <=> CoA + O-Succinyl-L-homoserine (R01777, EC 2.3.1.46). Catalysed by homoserine O-acetyltransferase/O-succinyltransferase: Asphe3_13270.
- O-Succinyl-L-homoserine <=> Succinate + L-Cystathionine. O-Succinyl-L-homoserine + L-Cysteine <=> L-Cystathionine + Succinate (R03260, EC 2.5.1.48). Catalysed by cystathionine gamma-synthase: Asphe3_07570, Asphe3_28900.
- Succinate <=> Succinyl-CoA. ATP + Succinate + CoA <=> ADP + Orthophosphate + Succinyl-CoA (R00405, EC 6.2.1.5). Catalysed by succinyl-CoA synthetase alpha subunit: Asphe3_08550; succinyl-CoA synthetase beta subunit: Asphe3_08540.
- Succinate <=> Fumarate. Quinone + Succinate <=> Hydroquinone + Fumarate (R02164, EC 1.3.5.1). Catalysed by succinate dehydrogenase flavoprotein subunit: Asphe3_11610; succinate dehydrogenase iron-sulfur subunit: Asphe3_11600; succinate dehydrogenase cytochrome b subunit: Asphe3_11630; succinate dehydrogenase membrane anchor subunit: Asphe3_11620.
- L-Threonine <=> Glycine. L-Threonine <=> Glycine + Acetaldehyde (R00751, EC 4.1.2.48). Catalysed by threonine aldolase: Asphe3_16310.
- L-Threonine <=> 2-Oxobutanoate. L-Threonine <=> 2-Oxobutanoate + Ammonia (R00996, EC 4.3.1.19). Catalysed by threonine dehydratase: Asphe3_11970, Asphe3_35510.
- beta-Citronellol <=> (R)-(+)-Citronellal. beta-Citronellol + NAD+ <=> (R)-(+)-Citronellal + NADH + H+ (R10125, EC 1.1.1.-). Catalysed by citronellol/citronellal dehydrogenase: Asphe3_12910.
- Fe-coproporphyrin III <=> Coproporphyrin III. Fe-coproporphyrin III + 2 H+ <=> Coproporphyrin III + Fe2+ (R11329, EC 4.99.1.9). Catalysed by protoporphyrin/coproporphyrin ferrochelatase: Asphe3_26300.
- Aminofructose 6-phosphate <=> Iminoerythrose 4-phosphate. Aminofructose 6-phosphate + D-Ribose 5-phosphate <=> Iminoerythrose 4-phosphate + Sedoheptulose 7-phosphate (R06590, EC 2.2.1.1). Catalysed by transketolase: Asphe3_18160.
- AMP <=> ADP. ATP + AMP <=> 2 ADP (R00127, EC 2.7.4.3). Catalysed by adenylate kinase: Asphe3_27930, Asphe3_33690, Asphe3_39810.
- IMP <=> 1-(5'-Phosphoribosyl)-5-formamido-4-imidazolecarboxamide. IMP + H2O <=> 1-(5'-Phosphoribosyl)-5-formamido-4-imidazolecarboxamide (R01127, EC 3.5.4.10). Catalysed by phosphoribosylaminoimidazolecarboxamide formyltransferase / IMP cyclohydrolase: IMP cyclohydrolase (Asphe3_11300).
- IMP <=> Xanthosine 5'-phosphate. IMP + NAD+ + H2O <=> Xanthosine 5'-phosphate + NADH + H+ (R01130, EC 1.1.1.205). Catalysed by IMP dehydrogenase: Asphe3_27190, Asphe3_27210.
- Xanthosine 5'-phosphate <=> Xanthine. Xanthosine 5'-phosphate + Diphosphate <=> Xanthine + 5-Phospho-alpha-D-ribose 1-diphosphate (R02142, EC 2.4.2.8). Catalysed by hypoxanthine phosphoribosyltransferase: Asphe3_02870.
- Xanthosine 5'-phosphate <=> Xanthosine. Xanthosine 5'-phosphate + H2O <=> Xanthosine + Orthophosphate (R02719, EC 3.1.3.5). Catalysed by 5'-nucleotidase: Asphe3_07350; 5'-nucleotidase: Asphe3_05480.
- Xanthosine <=> Xanthine. Xanthosine + H2O <=> Xanthine + D-Ribose (R02143, EC 3.2.2.1). Catalysed by purine nucleosidase: Asphe3_16230.
- Xanthosine <=> Xanthine. Xanthosine + Orthophosphate <=> Xanthine + alpha-D-Ribose 1-phosphate (R02297, EC 2.4.2.1). Catalysed by purine-nucleoside phosphorylase: Asphe3_12660.
- Sulfate <=> Adenylyl sulfate. ATP + Sulfate <=> Diphosphate + Adenylyl sulfate (R00529, EC 2.7.7.4). Catalysed by sulfate adenylyltransferase subunit 1: Asphe3_29430; sulfate adenylyltransferase subunit 2: Asphe3_29440.
- L-Asparagine <=> L-Aspartate. ATP + L-Aspartate + L-Glutamine + H2O <=> AMP + Diphosphate + L-Asparagine + L-Glutamate (R00578, EC 6.3.5.4). Catalysed by asparagine synthase (glutamine-hydrolysing): Asphe3_29740.
- (S)-Lactate <=> Pyruvate. (S)-Lactate + NAD+ <=> Pyruvate + NADH + H+ (R00703, EC 1.1.1.27). Catalysed by L-lactate dehydrogenase: Asphe3_38070.
- Ethanol <=> Acetaldehyde. Ethanol + NADP+ <=> Acetaldehyde + NADPH + H+ (R00746, EC 1.1.1.2). Catalysed by alcohol dehydrogenase (NADP+): Asphe3_24990, Asphe3_34040.
- Ethanol <=> Acetaldehyde. Ethanol + NAD+ <=> Acetaldehyde + NADH + H+ (R00754, EC 1.1.1.1). Catalysed by alcohol dehydrogenase, propanol-preferring: Asphe3_20930, Asphe3_29180.
- 5-Phosphoribosylamine <=> 5-Phospho-alpha-D-ribose 1-diphosphate. 5-Phosphoribosylamine + Diphosphate + L-Glutamate <=> L-Glutamine + 5-Phospho-alpha-D-ribose 1-diphosphate + H2O (R01072, EC 2.4.2.14). Catalysed by amidophosphoribosyltransferase: Asphe3_35890.
- L-Leucine <=> 4-Methyl-2-oxopentanoate. L-Leucine + 2-Oxoglutarate <=> 4-Methyl-2-oxopentanoate + L-Glutamate (R01090, EC 2.6.1.42). Catalysed by branched-chain amino acid aminotransferase: Asphe3_23970.
- Butanoyl-CoA <=> Crotonoyl-CoA. Butanoyl-CoA + FAD <=> FADH2 + Crotonoyl-CoA (R01175, EC 1.3.3.6). Catalysed by acyl-CoA oxidase: Asphe3_18640.
- alpha-D-Glucose <=> beta-D-Glucose (R01602, EC 5.1.3.3). Catalysed by aldose 1-epimerase: Asphe3_11950, Asphe3_23070.
- beta-D-Glucose <=> beta-D-Glucose 6-phosphate. ATP + beta-D-Glucose <=> ADP + beta-D-Glucose 6-phosphate (R01600, EC 2.7.1.2). Catalysed by glucokinase: Asphe3_15300.
- beta-D-Glucose <=> beta-D-Glucose 6-phosphate. Polyphosphate + beta-D-Glucose <=> Polyphosphate + beta-D-Glucose 6-phosphate (R02187, EC 2.7.1.63). Catalysed by polyphosphate glucokinase: Asphe3_15680.
- Apo-[acyl-carrier protein] <=> Acyl-carrier protein. CoA + Apo-[acyl-carrier protein] <=> Adenosine 3',5'-bisphosphate + Acyl-carrier protein (R01625, EC 2.7.8.7). Catalysed by holo-[acyl-carrier protein] synthase: Asphe3_27520.
- alpha-D-Glucose <=> alpha-D-Glucose 6-phosphate. ATP + alpha-D-Glucose <=> ADP + alpha-D-Glucose 6-phosphate (R01786, EC 2.7.1.2). Catalysed by glucokinase: Asphe3_15300.
- alpha-D-Glucose <=> alpha-D-Glucose 6-phosphate. Polyphosphate + alpha-D-Glucose <=> Polyphosphate + alpha-D-Glucose 6-phosphate (R02189, EC 2.7.1.63). Catalysed by polyphosphate glucokinase: Asphe3_15680.
- N-Acetylornithine <=> N-Acetyl-L-glutamate 5-semialdehyde. N-Acetylornithine + 2-Oxoglutarate <=> N-Acetyl-L-glutamate 5-semialdehyde + L-Glutamate (R02283, EC 2.6.1.11). Catalysed by acetylornithine/N-succinyldiaminopimelate aminotransferase: Asphe3_14760.
- Prunasin <=> Mandelonitrile. Prunasin + H2O <=> Mandelonitrile + D-Glucose (R02558, EC 3.2.1.21). Catalysed by beta-glucosidase: Asphe3_30200; beta-glucosidase: Asphe3_00610, Asphe3_16900, Asphe3_28240, Asphe3_33600.
- Long-chain alcohol <=> Wax ester. Long-chain acyl-CoA + Long-chain alcohol <=> CoA + Wax ester (R13459, EC 2.3.1.75). Catalysed by wax synthase / diacylglycerol O-acyltransferase: Asphe3_34470.
- (R,R)-Butane-2,3-diol <=> (R)-Acetoin. (R,R)-Butane-2,3-diol + NAD+ <=> (R)-Acetoin + NADH + H+ (R02946, EC 1.1.1.4). Catalysed by (R,R)-butanediol dehydrogenase / meso-butanediol dehydrogenase / diacetyl reductase: Asphe3_10360.
- Prunasin <=> Amygdalin. Prunasin + D-Glucose <=> Amygdalin + H2O (R02985, EC 3.2.1.21). Catalysed by beta-glucosidase: Asphe3_30200; beta-glucosidase: Asphe3_00610, Asphe3_16900, Asphe3_28240, Asphe3_33600.
- (S)-3-Hydroxybutanoyl-CoA <=> Crotonoyl-CoA. (S)-3-Hydroxybutanoyl-CoA <=> Crotonoyl-CoA + H2O (R03026, EC 4.2.1.150, 4.2.1.17). Catalysed by enoyl-CoA hydratase: Asphe3_05250; short-chain-enoyl-CoA hydratase: Asphe3_31890.
- (S)-2-Methylbutanoyl-CoA <=> 2-Methylbut-2-enoyl-CoA. (S)-2-Methylbutanoyl-CoA + Acceptor <=> 2-Methylbut-2-enoyl-CoA + Reduced acceptor (R03172, EC 1.3.8.5). Catalysed by short-chain 2-methylacyl-CoA dehydrogenase: Asphe3_13780.
- Links (S)-2-Methylbutanoyl-CoA and CoA. (S)-2-Methylbutanoyl-CoA + Enzyme N6-(dihydrolipoyl)lysine <=> CoA + [Dihydrolipoyllysine-residue (2-methylpropanoyl)transferase] S-(2-methylbutanoyl)dihydrolipoyllysine (R03174, EC 2.3.1.168). Catalysed by 2-oxoisovalerate dehydrogenase E2 component (dihydrolipoyl transacylase): Asphe3_13740, Asphe3_30510, Asphe3_38490.
- 5-Phosphoribosylamine <=> 5'-Phosphoribosylglycinamide. ATP + 5-Phosphoribosylamine + Glycine <=> ADP + Orthophosphate + 5'-Phosphoribosylglycinamide (R04144, EC 6.3.4.13). Catalysed by phosphoribosylamine---glycine ligase: Asphe3_33250.
- 5'-Phosphoribosylglycinamide <=> 5'-Phosphoribosyl-N-formylglycinamide. 10-Formyltetrahydrofolate + 5'-Phosphoribosylglycinamide <=> Tetrahydrofolate + 5'-Phosphoribosyl-N-formylglycinamide (R04325, EC 2.1.2.2). Catalysed by phosphoribosylglycinamide formyltransferase 1: Asphe3_11270.
- 5'-Phosphoribosyl-N-formylglycinamide <=> 2-(Formamido)-N1-(5'-phosphoribosyl)acetamidine. ATP + 5'-Phosphoribosyl-N-formylglycinamide + L-Glutamine + H2O <=> ADP + Orthophosphate + 2-(Formamido)-N1-(5'-phosphoribosyl)acetamidine + L-Glutamate (R04463, EC 6.3.5.3). Catalysed by phosphoribosylformylglycinamidine synthase subunit PurS: Asphe3_05670; phosphoribosylformylglycinamidine synthase subunit PurQ / glutaminase: Asphe3_05660; phosphoribosylformylglycinamidine synthase subunit PurL: Asphe3_05650.
- 2-(Formamido)-N1-(5'-phosphoribosyl)acetamidine <=> Aminoimidazole ribotide. ATP + 2-(Formamido)-N1-(5'-phosphoribosyl)acetamidine <=> ADP + Orthophosphate + Aminoimidazole ribotide (R04208, EC 6.3.3.1). Catalysed by phosphoribosylformylglycinamidine cyclo-ligase: Asphe3_35900.
- Aminoimidazole ribotide <=> 5-Carboxyamino-1-(5-phospho-D-ribosyl)imidazole. ATP + Aminoimidazole ribotide + HCO3- <=> ADP + Orthophosphate + 5-Carboxyamino-1-(5-phospho-D-ribosyl)imidazole (R07404, EC 6.3.4.18). Catalysed by 5-(carboxyamino)imidazole ribonucleotide synthase: Asphe3_12170.
- 5-Carboxyamino-1-(5-phospho-D-ribosyl)imidazole <=> 1-(5-Phospho-D-ribosyl)-5-amino-4-imidazolecarboxylate (R07405, EC 5.4.99.18). Catalysed by 5-(carboxyamino)imidazole ribonucleotide mutase: Asphe3_12160.
- 1-(5-Phospho-D-ribosyl)-5-amino-4-imidazolecarboxylate <=> 1-(5'-Phosphoribosyl)-5-amino-4-(N-succinocarboxamide)-imidazole. ATP + 1-(5-Phospho-D-ribosyl)-5-amino-4-imidazolecarboxylate + L-Aspartate <=> ADP + Orthophosphate + 1-(5'-Phosphoribosyl)-5-amino-4-(N-succinocarboxamide)-imidazole (R04591, EC 6.3.2.6). Catalysed by phosphoribosylaminoimidazole-succinocarboxamide synthase: Asphe3_33240.
- 1-(5'-Phosphoribosyl)-5-amino-4-(N-succinocarboxamide)-imidazole <=> 1-(5'-Phosphoribosyl)-5-amino-4-imidazolecarboxamide. 1-(5'-Phosphoribosyl)-5-amino-4-(N-succinocarboxamide)-imidazole <=> Fumarate + 1-(5'-Phosphoribosyl)-5-amino-4-imidazolecarboxamide (R04559, EC 4.3.2.2). Catalysed by adenylosuccinate lyase: Asphe3_38580.
- 1-(5'-Phosphoribosyl)-5-amino-4-imidazolecarboxamide <=> 1-(5'-Phosphoribosyl)-5-formamido-4-imidazolecarboxamide. 10-Formyltetrahydrofolate + 1-(5'-Phosphoribosyl)-5-amino-4-imidazolecarboxamide <=> Tetrahydrofolate + 1-(5'-Phosphoribosyl)-5-formamido-4-imidazolecarboxamide (R04560, EC 2.1.2.3). Catalysed by phosphoribosylaminoimidazolecarboxamide formyltransferase / IMP cyclohydrolase: IMP cyclohydrolase.
- (2S,3S)-3-Hydroxy-2-methylbutanoyl-CoA <=> 2-Methylbut-2-enoyl-CoA. (2S,3S)-3-Hydroxy-2-methylbutanoyl-CoA <=> 2-Methylbut-2-enoyl-CoA + H2O (R04204, EC 4.2.1.17). Catalysed by enoyl-CoA hydratase: Asphe3_05250.
- 2-Octaprenyl-6-methoxy-1,4-benzoquinone <=> 2-Octaprenyl-3-methyl-6-methoxy-1,4-benzoquinone. 2-Octaprenyl-6-methoxy-1,4-benzoquinone + S-Adenosyl-L-methionine <=> 2-Octaprenyl-3-methyl-6-methoxy-1,4-benzoquinone + S-Adenosyl-L-homocysteine (R04990). Catalysed by demethylmenaquinone methyltransferase / 2-methoxy-6-polyprenyl-1,4-benzoquinol methylase: 2-octaprenyl-6-methoxy-1.
- meso-2,3-Butanediol <=> (S)-Acetoin. meso-2,3-Butanediol + NAD+ <=> (S)-Acetoin + NADH + H+ (R10504, EC 1.1.1.-). Catalysed by (R,R)-butanediol dehydrogenase / meso-butanediol dehydrogenase / diacetyl reductase: Asphe3_10360.
- Very-long-chain acyl-CoA <=> Very-long-chain alpha-carboxyacyl-CoA. ATP + Very-long-chain acyl-CoA + HCO3- <=> ADP + Orthophosphate + Very-long-chain alpha-carboxyacyl-CoA (R13256, EC 6.4.1.-). Catalysed by acetyl-CoA/propionyl-CoA/long-chain acyl-CoA carboxylase, biotin carboxylase, biotin carboxyl carrier protein: Asphe3_06680, Asphe3_12820; propionyl-CoA/long-chain acyl-CoA carboxylase carboxyl transferase subunit: Asphe3_12900; acyl-CoA carboxylase epsilon subunit: Asphe3_12890.
- UDP-glucose <=> D-Glucose 1-phosphate. UTP + D-Glucose 1-phosphate <=> Diphosphate + UDP-glucose (R00289, EC 2.7.7.9). Catalysed by UTP--glucose-1-phosphate uridylyltransferase: Asphe3_27090, Asphe3_30720.
- D-Fructose <=> D-Fructose 6-phosphate. ATP + D-Fructose <=> ADP + D-Fructose 6-phosphate (R00760, EC 2.7.1.4). Catalysed by fructokinase: Asphe3_01600, Asphe3_30440.
- Sucrose <=> D-Fructose. Sucrose + H2O <=> D-Fructose + D-Glucose (R00801, EC 3.2.1.20, 3.2.1.26). Catalysed by alpha-glucosidase: Asphe3_03020, Asphe3_05140, Asphe3_28760, Asphe3_34860; beta-fructofuranosidase: Asphe3_06960.
- UDP-glucose <=> alpha,alpha'-Trehalose 6-phosphate. UDP-glucose + alpha-D-Glucose 6-phosphate <=> UDP + alpha,alpha'-Trehalose 6-phosphate (R02737, EC 2.4.1.15). Catalysed by trehalose 6-phosphate synthase: Asphe3_07860.
- alpha,alpha'-Trehalose 6-phosphate <=> alpha,alpha-Trehalose. alpha,alpha'-Trehalose 6-phosphate + H2O <=> alpha,alpha-Trehalose + Orthophosphate (R02778, EC 3.1.3.12). Catalysed by trehalose 6-phosphate phosphatase: Asphe3_07850.
- (S)-3-Methyl-2-oxopentanoic acid + Enzyme N6-(lipoyl)lysine <=> [Dihydrolipoyllysine-residue (2-methylpropanoyl)transferase] S-(2-methylbutanoyl)dihydrolipoyllysine + CO2 (R04225, EC 1.2.4.4). Catalysed by 2-oxoisovalerate dehydrogenase E1 component subunit alpha: Asphe3_13720, Asphe3_30530, Asphe3_38510; 2-oxoisovalerate dehydrogenase E1 component subunit beta: Asphe3_13730, Asphe3_30520, Asphe3_38500.
- Enzyme N6-(dihydrolipoyl)lysine + NAD+ <=> Enzyme N6-(lipoyl)lysine + NADH + H+ (R07618, EC 1.8.1.4). Catalysed by dihydrolipoyl dehydrogenase: Asphe3_15880.

Modules complete in this genome:
- Valine/isoleucine biosynthesis, pyruvate => valine / 2-oxobutanoate => isoleucine (M00019)
- Cysteine biosynthesis, serine => cysteine (M00021)
- Shikimate pathway, phosphoenolpyruvate + erythrose-4P => chorismate (M00022)
- Histidine biosynthesis, PRPP => histidine (M00026)
- Threonine biosynthesis, aspartate => homoserine => threonine (M00018)
- Leucine biosynthesis, 2-oxoisovalerate => 2-oxoisocaproate (M00432)
- dTDP-L-Rha biosynthesis, Glc-1P => dTDP-L-Rha (M00793)
- Deferoxamine biosynthesis, lysine => deferoxamine E/B (M01053)
